Cardiolipin Biosynthesis CL(15:0/15:0/16:0/20:0) (SMP0010549, PW011407)

Organism: Saccharomyces cerevisiae
Category: Metabolic

Summary:
The biosynthesis of cardiolipin (CL) begins in the endoplasmic reticulum. Glycerone phosphate interacts with an NADPH resulting in the release of NADP and glycerol 3-phosphate. Glycerol 3-phosphate reacts with glycerol-3-phosphate O-acyltransferase resulting in the release of 1-acyl-sn-glycerol 3-phosphate (lysophosphatidic acid or LysoPA). The resulting compound reacts with an acyl-CoA via lysophosphatidate acyltransferase, resulting in the release of a phosphatidic acid (PA or 1,2-diacyl-sn-glycerol 3-phosphate). Phosphatidic acid is transported to the mitochondrial outer membrane. Once in, it gets transported into the mitochondrial inner membrane. The phosphatidic acid reacts with cytidine triphosphate through a phosphatidate cytidyltransferase resulting in the release of a CDP-diacylglycerol (CDP-DG). The resulting compound reacts with a glycerol 3-phosphate through a CDP-diacylglycerol-glycerol-3-phosphate 3-phosphatidyltransferase resulting in the release of cytidine monophosphate and phosphatidylglycerophosphate (PGP). PGP reacts with phosphatidylglycerophosphatase GEP4 resulting in the release of phosphatidylglycerol (PG). PG reacts with a CDP-DG through a cardiolipin synthase resulting in the release of CL and cytidine monophosphate. Cardiolipin remodelling begins with the removal of an acyl chain to form 1-monolysocardiolipin (1-MLCL) via the lipase Cld1p. This is followed by the enzyme Taz1p transferring an acyl chain from a phospholipid (e.g. phosphatidylcholine) to reform cardiolipin.

Reactions:
1. Hydrogen Ion + Glycerone phosphate + NADPH => NADP + Glycerol 3-phosphate
2. (2E)-Hexadecenoyl-CoA + Glycerol 3-phosphate => Coenzyme A + 1-palmitoylglycerol 3-phosphate; enzyme: Glycerol-3-phosphate O-acyltransferase (GPT2, SCT1)
3. Palmityl-CoA + 1-palmitoylglycerol 3-phosphate => Coenzyme A + PA(15:0/15:0); enzyme: oleoyl-CoA: lysophosphatidate acyltransferase (LOA1, ALE1, TGL4, SLC1, TGL5)
4. Transport: PA(15:0/15:0) [Mitochondrial Outer Membrane] => PA(15:0/15:0) [Inner Membrane]; transporter: Ups1/Mdm35p heterodimer (UPS1, MDM35)
5. Transport: PA(15:0/15:0) [Endoplasmic Reticulum] => PA(15:0/15:0) [Mitochondrial Outer Membrane]; transporter: ERMES COMPLEX (MMM1, MDM12, MDM10, MDM34)
6. Cytidine triphosphate + Hydrogen Ion + PA(15:0/15:0) => CDP-DG(15:0/15:0) + Pyrophosphate; enzyme: Phosphatidate cytidylyltransferase (CDS1, TAM41); EC 2.7.7.41
7. CDP-DG(15:0/15:0) + Glycerol 3-phosphate => Cytidine monophosphate + PGP(15:0/15:0) + Hydrogen Ion; enzyme: CDP-diacylglycerol--glycerol-3-phosphate 3-phosphatidyltransferase (PGS1); EC 2.7.8.5
8. Water + PGP(15:0/15:0) => PG(15:0/15:0) + Phosphate; enzyme: Phosphatidylglycerophosphatase GEP4, mitochondrial (GEP4); EC 3.1.3.27
9. CDP-DG(16:0/20:0) + PG(15:0/15:0) => Cytidine monophosphate + CL(15:0/15:0/16:0/20:0) + Hydrogen Ion; enzyme: Cardiolipin synthase (CMP-forming) (CRD1); EC 2.7.8.41
10. CL(15:0/15:0/16:0/20:0) => CL(15:0/15:0/16:0/20:0) (the change is not specified)
11. CL(15:0/15:0/16:0/20:0) => 1-MLCL(0:0/15:0/16:0/20:0); enzyme: lipase Cldp1 (CENPK1137D_3078)
12. 1-MLCL(0:0/15:0/16:0/20:0) => 2-MLCL(15:0/16:0/20:0/0:0)
13. 2-MLCL(15:0/16:0/20:0/0:0) => 2-MLCL(15:0/16:0/20:0/0:0) (the change is not specified)
14. 2-MLCL(15:0/16:0/20:0/0:0) => CL(15:0/15:0/16:0/20:0); enzyme: transacylase Taz1p (CENPK1137D_1833)

Proteins:
Glycerol-3-phosphate O-acyltransferase 2 (GPT2, P36148); Glycerol-3-phosphate O-acyltransferase 1 (SCT1, P32784); acyl-CoA:lyso-phospholipid acyltransferase (ALE1, Q08548); Probable 1-acyl-sn-glycerol-3-phosphate acyltransferase (SLC1, P33333); Lipase 4 (TGL4, P36165); Lysophosphatidic acid:oleoyl-CoA acyltransferase 1 (LOA1, Q06508); Lipase 5 (TGL5, Q12043); CDP-diacylglycerol--glycerol-3-phosphate 3-phosphatidyltransferase (PGS1, P25578); Phosphatidate cytidylyltransferase, mitochondrial (TAM41, P53230); Phosphatidylglycerophosphatase GEP4, mitochondrial (GEP4, P38812); Protein UPS1, mitochondrial (UPS1, Q05776); Mitochondrial distribution and morphology protein 34 (MDM34, P53083); Phosphatidate cytidylyltransferase (CDS1, P38221); Mitochondrial distribution and morphology protein 35 (MDM35, O60200); Maintenance of mitochondrial morphology protein 1 (MMM1, P41800); Mitochondrial distribution and morphology protein 10 (MDM10, P18409); Mitochondrial distribution and morphology protein 12 (MDM12, Q92328); Cardiolipin synthase (CMP-forming) (CRD1, Q07560); lipase Cldp1 (CENPK1137D_3078, N1P9W4); transacylase Taz1p (CENPK1137D_1833, N1NWI7)

Metabolites:
(2E)-Hexadecenoyl-CoA; 1-MLCL(0:0/15:0/16:0/20:0); 1-palmitoylglycerol 3-phosphate; 2-MLCL(15:0/16:0/20:0/0:0); CDP-DG(15:0/15:0); CDP-DG(16:0/20:0); CL(15:0/15:0/16:0/20:0); Coenzyme A; Cytidine monophosphate; Cytidine triphosphate; Glycerol 3-phosphate; Glycerone phosphate; Hydrogen Ion; NADP; NADPH; PA(15:0/15:0); PG(15:0/15:0); PGP(15:0/15:0); Palmityl-CoA; Phosphate; Pyrophosphate; Water